AGORA2 Cutibacterium acnes HL005PA2: Miscellaneous
Organism: Cutibacterium acnes HL005PA2
13 reactions and 20 genes.

reaction | equation | compartment | EC | gene rule | PMID
Amide hydrolase | Amide + H2O <-> R total + Ammonium | cytosol | - | WP_002517003.1 | -
cyclic 2,3-diphosphoglycerate synthase | 2,3-bisphosphonato-D-glycerate(5-) + ATP + H+ <-> ADP + Cyclic 2,3-bisphospho-D-glycerate + phosphate | cytosol | - | HMPREF9595_RS06115 or WP_002518734.1 | -
D-Glyceraldehyde 3-phosphate phosphatase | L-arginine + Glyceraldehyde 3-phosphate <-> H+ + L-N2-(2-Carboxyethyl)arginine + phosphate | cytosol | - | WP_002516796.1 or HMPREF9595_RS09535 | -
Carboxylic Acid Dissociation | CO2 + H2O <-> H+ + Bicarbonate | cytosol | 4.2.1.1 | WP_002519738.1 or WP_002545335.1 | -
Peptidylproline Cis-Trans-Isomerase | Peptidylproline-(Omega=0) <-> Peptidylproline-(Omega=180) | cytosol | 5.2.1.8 | WP_002524421.1 | -
alcohol:NAD+ oxidoreductase | 2-Hydroxymethylnaphthalene + NAD+ <-> 2-Naphthaldehyde + H+ + NADH | cytosol | - | WP_002529727.1 or WP_002515577.1 or HMPREF9595_RS07010 or HMPREF9595_RS04525 or HMPREF9595_RS10495 or HMPREF9595_RS08780 | -
alcohol:NAD+ oxidoreductase | 1-Hydroxymethylnaphthalene + NAD+ <-> 1-Naphthaldehyde + H+ + NADH | cytosol | - | HMPREF9595_RS10495 or HMPREF9595_RS08780 or WP_002529727.1 or HMPREF9595_RS04525 or WP_002515577.1 or HMPREF9595_RS07010 | -
NAD+:peptide-diphthamide N-(ADP-D-ribosyl)transferase | NAD+ + Peptide diphthamide <-> H+ + Nicotinamide + Peptide N-(ADP-D-ribosyl)diphthamide | cytosol | - | WP_002516498.1 or HMPREF9595_RS01370 | -
primary_alcohol:NAD+ oxidoreductase | Primary alcohol + NAD+ <-> Aldehyde + H+ + NADH | cytosol | - | HMPREF9595_RS08780 or HMPREF9595_RS10495 or HMPREF9595_RS04525 or WP_002515577.1 or HMPREF9595_RS07010 or WP_002529727.1 | -
[Acetyl-CoA carboxylase] phosphate phosphohydrolase | [Acetyl-CoA carboxylase] phosphate + H2O <-> [Acetyl-CoA carboxylase] + H+ + phosphate | cytosol | - | WP_002514537.1 | -
Peroxidase (Multiple Substrates) | Hydrogen peroxide + methanol -> formaldehyde + 2 H2O | cytosol | 1.11.1.21, 1.11.1.6, 1.11.1.7 | HMPREF9595_RS04895 or WP_002515777.1 | -
Secondary_alcohol:NAD+ oxidoreductase | Secondary alcohol + NAD+ <-> H+ + Ketone + NADH | cytosol | - | HMPREF9595_RS10495 or HMPREF9595_RS08780 or HMPREF9595_RS07010 or WP_002515577.1 or HMPREF9595_RS04525 or WP_002529727.1 | -
S-Adenosyl-L-methionine:tRNA-uridine 3-(3-amino-3-carboxypropyl)transferase | tRNA-Uridine + S-Adenosyl-L-methionine <-> 5-Methylthioadenosine + 5 H+ + tRNA 3-(3-amino-3-carboxypropyl)-uridine | cytosol | - | HMPREF9595_RS07195 | -